Aromatic Compounds Degradation, B Ketoadipate pathway in an organism or community that the file does not name
Subsystem of C1R06 (sirno/niche_expansion_data), a genome-scale metabolic model of an organism or community that the file does not name. It holds 9 reactions and 5 genes.
The model file names no subsystems; reactions are grouped by the subsystem or pathway that their identifiers have in BiGG, VMH, KEGG or MetaCyc, so a group may be only a fragment of its pathway.

1. Benzoate 1,2-dioxygenase (BZ12DOX), EC 1.14.12.10
   H+ + Nicotinamide adenine dinucleotide - reduced + O2 + Benzoate → Nicotinamide adenine dinucleotide + Cis-1,2-Dihydroxycyclohexa-3,5-diene-1-carboxylate  (cytosol)
   Genes: SEED_fig_6666666_304724_peg_2601 or SEED_fig_6666666_304724_peg_378 or (SEED_fig_6666666_304724_peg_2601 and SEED_fig_6666666_304724_peg_378)

2. 1,2-dihydrodihydroxybenzoate dehydrogenase (BZDIOLDH), EC 1.3.1.25
   Nicotinamide adenine dinucleotide + Cis-1,2-Dihydroxycyclohexa-3,5-diene-1-carboxylate → CO2 + Nicotinamide adenine dinucleotide - reduced + Catechol  (cytosol)

3. Dehydroshikimate dehydratase (DHSKDH), EC 4.2.1.118
   3-Dehydroshikimate → H2O + 3,4-Dihydroxybenzoate  (cytosol)

4. Protocatechuate 3 4 dioxygenase (PCADYOX), EC 1.13.11.3
   O2 + 3,4-Dihydroxybenzoate → 2 H+ + Cis,cis-Butadiene-1,2,4-tricarboxylate  (cytosol)

5. MUCCY kt (MUCCY_kt), EC 5.5.1.2
   H+ + Cis,cis-Butadiene-1,2,4-tricarboxylate → 4-Carboxymuconolactone  (cytosol)

6. 4CMLCL kt (4CMLCL_kt), EC 4.1.1.44
   H+ + 4-Carboxymuconolactone → CO2 + 5-Oxo-4,5-dihydrofuran-2-acetate  (cytosol)
   Genes: SEED_fig_6666666_304724_peg_2455

7. 3-oxoadipate enol-lactone hydrolase (OXOAEL), EC 3.1.1.24
   H2O + 5-Oxo-4,5-dihydrofuran-2-acetate → H+ + 3-Oxoadipate  (cytosol)
   Genes: SEED_fig_6666666_304724_peg_3053

8. 3-oxoadipate CoA-transferase (3OADPCOAT), EC 2.8.3.6
   Succinyl-CoA + 3-Oxoadipate → 3-Oxoadipyl-CoA + Succinate  (cytosol)

9. Vanillateoxygen oxidoreductase  demethylating (VNTDM), EC 1.14.13.82
   H+ + Nicotinamide adenine dinucleotide - reduced + O2 + Vanillate → Formaldehyde + H2O + Nicotinamide adenine dinucleotide + 3,4-Dihydroxybenzoate  (cytosol)
   Genes: SEED_fig_6666666_304724_peg_1369